Cardiolipin Biosynthesis CL(10:0/16:0/20:0/24:1(11Z)) (SMP0004482, PW005280)

Organism: Saccharomyces cerevisiae
Category: Metabolite Pathway / Metabolic

Reactions:
1. Hydrogen Ion + Glycerone phosphate + NADPH => NADP + Glycerol 3-phosphate
2. (2E)-Hexadecenoyl-CoA + Glycerol 3-phosphate => Coenzyme A + 1-palmitoylglycerol 3-phosphate; catalyst: Glycerol-3-phosphate O-acyltransferase (GPT2, SCT1)
3. Palmityl-CoA + 1-palmitoylglycerol 3-phosphate => Coenzyme A + PA(10:0/16:0); catalyst: oleoyl-CoA: lysophosphatidate acyltransferase (LOA1, ALE1, TGL4, SLC1, TGL5)
4. Transport: PA(10:0/16:0) [Mitochondrial Outer Membrane] => PA(10:0/16:0) [Inner Membrane]; transporter: Ups1/Mdm35p heterodimer (UPS1, MDM35)
5. Transport: PA(10:0/16:0) [Endoplasmic Reticulum] => PA(10:0/16:0) [Mitochondrial Outer Membrane]; transporter: ERMES COMPLEX (MMM1, MDM12, MDM10, MDM34)
6. PA(10:0/16:0) + Cytidine triphosphate + Hydrogen Ion => CDP-DG(10:0/16:0) + Pyrophosphate; catalyst: Phosphatidate cytidylyltransferase (CDS1, TAM41); EC 2.7.7.41
7. CDP-DG(10:0/16:0) + Glycerol 3-phosphate => Cytidine monophosphate + PGP(16:0/16:0) + Hydrogen Ion; catalyst: CDP-diacylglycerol--glycerol-3-phosphate 3-phosphatidyltransferase (PGS1); EC 2.7.8.5
8. Water + PGP(16:0/16:0) => PG(16:0/16:0) + Phosphate; catalyst: Phosphatidylglycerophosphatase GEP4, mitochondrial (GEP4); EC 3.1.3.27
9. PG(16:0/16:0) + CDP-DG(20:0/24:1(11Z)) => Cytidine monophosphate + CL(10:0/16:0/20:0/24:1(11Z)) + Hydrogen Ion; catalyst: Cardiolipin synthase (CMP-forming) (CRD1); EC 2.7.8.41
10. CL(10:0/16:0/20:0/24:1(11Z)) => CL(10:0/16:0/20:0/24:1(11Z)) (the change is not specified)
11. CL(10:0/16:0/20:0/24:1(11Z)) => 1-MLCL(0:0/10:0/16:0/20:0); catalyst: lipase Cldp1 (CENPK1137D_3078)
12. 1-MLCL(0:0/10:0/16:0/20:0) => 2-MLCL(10:0/16:0/20:0/0:0)
13. 2-MLCL(10:0/16:0/20:0/0:0) => 2-MLCL(10:0/16:0/20:0/0:0) (the change is not specified)
14. 2-MLCL(10:0/16:0/20:0/0:0) => CL(10:0/16:0/20:0/24:1(11Z)); catalyst: transacylase Taz1p (CENPK1137D_1833)

Proteins:
Glycerol-3-phosphate O-acyltransferase 2 (GPT2, P36148); Glycerol-3-phosphate O-acyltransferase 1 (SCT1, P32784); acyl-CoA:lyso-phospholipid acyltransferase (ALE1, Q08548); Probable 1-acyl-sn-glycerol-3-phosphate acyltransferase (SLC1, P33333); Lipase 4 (TGL4, P36165); Lysophosphatidic acid:oleoyl-CoA acyltransferase 1 (LOA1, Q06508); Lipase 5 (TGL5, Q12043); CDP-diacylglycerol--glycerol-3-phosphate 3-phosphatidyltransferase (PGS1, P25578); Phosphatidate cytidylyltransferase, mitochondrial (TAM41, P53230); Phosphatidylglycerophosphatase GEP4, mitochondrial (GEP4, P38812); Protein UPS1, mitochondrial (UPS1, Q05776); Mitochondrial distribution and morphology protein 34 (MDM34, P53083); Phosphatidate cytidylyltransferase (CDS1, P38221); Mitochondrial distribution and morphology protein 35 (MDM35, O60200); Maintenance of mitochondrial morphology protein 1 (MMM1, P41800); Mitochondrial distribution and morphology protein 10 (MDM10, P18409); Mitochondrial distribution and morphology protein 12 (MDM12, Q92328); Cardiolipin synthase (CMP-forming) (CRD1, Q07560); lipase Cldp1 (CENPK1137D_3078, N1P9W4); transacylase Taz1p (CENPK1137D_1833, N1NWI7)

Metabolites:
(2E)-Hexadecenoyl-CoA; 1-MLCL(0:0/10:0/16:0/20:0); 1-palmitoylglycerol 3-phosphate; 2-MLCL(10:0/16:0/20:0/0:0); CDP-DG(10:0/16:0); CDP-DG(20:0/24:1(11Z)); CL(10:0/16:0/20:0/24:1(11Z)); Coenzyme A; Cytidine monophosphate; Cytidine triphosphate; Glycerol 3-phosphate; Glycerone phosphate; Hydrogen Ion; NADP; NADPH; PA(10:0/16:0); PG(16:0/16:0); PGP(16:0/16:0); Palmityl-CoA; Phosphate; Pyrophosphate; Water

Description:
The biosynthesis of cardiolipin (CL) begins in the endoplasmic reticulum. Glycerone phosphate interacts with an NADPH resulting in the release of NADP and glycerol 3-phosphate. Glycerol 3-phosphate reacts with glycerol-3-phosphate O-acyltransferase resulting in the release of 1-acyl-sn-glycerol 3-phosphate (lysophosphatidic acid or LysoPA). The resulting compound reacts with an acyl-CoA via lysophosphatidate acyltransferase, resulting in the release of a phosphatidic acid (PA or 1,2-diacyl-sn-glycerol 3-phosphate). Phosphatidic acid is transported to the mitochondrial outer membrane. Once in, it gets transported into the mitochondrial inner membrane. The phosphatidic acid reacts with cytidine triphosphate through a phosphatidate cytidyltransferase resulting in the release of a CDP-diacylglycerol (CDP-DG). The resulting compound reacts with a glycerol 3-phosphate through a CDP-diacylglycerol-glycerol-3-phosphate 3-phosphatidyltransferase resulting in the release of cytidine monophosphate and phosphatidylglycerophosphate (PGP). PGP reacts with phosphatidylglycerophosphatase GEP4 resulting in the release of phosphatidylglycerol (PG). PG reacts with a CDP-DG through a cardiolipin synthase resulting in the release of CL and cytidine monophosphate. Cardiolipin remodelling begins with the removal of an acyl chain to form 1-monolysocardiolipin (1-MLCL) via the lipase Cld1p. This is followed by the enzyme Taz1p transferring an acyl chain from a phospholipid (e.g. phosphatidylcholine) to reform cardiolipin.

References:
PMID 8196651, PMID 7961476, PMID 15210723, PMID 7476212, PMID 8789261, PMID 9169874, PMID 11544256, PMID 8196765, PMID 24374639, PMID 7608137, PMID 1332308, PMID 8972579, PMID 8203164